One subsystem of AGORA 1.03 Yersinia frederiksenii ATCC 33641, a genome-scale metabolic model of Yersinia frederiksenii ATCC 33641: 211 reactions and 235 genes (part 1 of 2).

1. meso-2,6-Diaminoheptanedioate transport via proton symport, reversible
   meso-2,6-Diaminoheptanedioate [extracellular space] + H+ [extracellular space] <=> meso-2,6-Diaminoheptanedioate [cytosol] + H+ [cytosol]

2. L-Dopa transport in via proton symport
   L-dopa [extracellular space] + H+ [extracellular space] => L-dopa [cytosol] + H+ [cytosol]

3. 3-Methyl-2-oxopentanoate transport via proton symport reversible
   3-methyl-2-oxopentanoate [extracellular space] + H+ [extracellular space] <=> 3-methyl-2-oxopentanoate [cytosol] + H+ [cytosol]

4. 4-aminobenzoic acid transport via proton symport
   4-Aminobenzoate [extracellular space] + H+ [extracellular space] => 4-Aminobenzoate [cytosol] + H+ [cytosol]

5. 4-Hydroxybenzoate transport via proton symport
   4-hydroxybenzoate [extracellular space] + H+ [extracellular space] <=> 4-hydroxybenzoate [cytosol] + H+ [cytosol]

6. L-Dopa transport in via proton symport
   5-hydroxy-L-tryptophan [extracellular space] + H+ [extracellular space] => 5-hydroxy-L-tryptophan [cytosol] + H+ [cytosol]

7. Acetoacetate Transport via Proton Symport
   acetoacetate [extracellular space] + H+ [extracellular space] <=> acetoacetate [cytosol] + H+ [cytosol]
   Genes: g.1009.peg.2575

8. Acetaldehyde Reversible Transport
   acetaldehyde [extracellular space] <=> acetaldehyde [cytosol]

9. N-Acetyl-D-glucosamine transport via PEP:Pyr PTS
   N-acetyl-D-glucosamine [extracellular space] + Phosphoenolpyruvate [cytosol] => N-acetyl-D-glucosamine 6-phosphate(2-) [cytosol] + pyruvate [cytosol]
   Genes: g.1009.peg.269 and g.1009.peg.640 and (g.1009.peg.1537 or g.1009.peg.2151) and (g.1009.peg.2151 or g.1009.peg.1537)

10. Acetate Reversible Transport via Proton Symport
   acetate [extracellular space] + H+ [extracellular space] <=> acetate [cytosol] + H+ [cytosol]

11. Adenosylcobalamin transport via ABC system
   Adenosylcobalamin [extracellular space] + ATP [cytosol] + H2O [cytosol] => Adenosylcobalamin [cytosol] + ADP [cytosol] + H+ [cytosol] + phosphate [cytosol]
   Genes: g.1009.peg.4307 and g.1009.peg.796 and g.1009.peg.4080

12. L-alanyl-L-aspartate transport via ABC system
   L-alanyl-L-aspartate [extracellular space] + ATP [cytosol] + H2O [cytosol] => ADP [cytosol] + L-alanyl-L-aspartate [cytosol] + H+ [cytosol] + phosphate [cytosol]
   Genes: g.1009.peg.2392 or (g.1009.peg.628 or g.1009.peg.2167) or g.1009.peg.2003 or (g.1009.peg.4084 or g.1009.peg.295 or g.1009.peg.1916) or g.1009.peg.2923

13. L-alanyl-L-glutamine transport via ABC system
   L-alanyl-L-glutamine [extracellular space] + ATP [cytosol] + H2O [cytosol] => ADP [cytosol] + L-alanyl-L-glutamine [cytosol] + H+ [cytosol] + phosphate [cytosol]
   Genes: g.1009.peg.2392 or (g.1009.peg.2167 or g.1009.peg.628) or g.1009.peg.2003 or (g.1009.peg.295 or g.1009.peg.1916 or g.1009.peg.4084) or g.1009.peg.2923

14. L-alanyl-L-glutamate transport via ABC system
   L-alanyl-L-glutamate [extracellular space] + ATP [cytosol] + H2O [cytosol] => ADP [cytosol] + L-alanyl-L-glutamate [cytosol] + H+ [cytosol] + phosphate [cytosol]
   Genes: g.1009.peg.2392 or (g.1009.peg.628 or g.1009.peg.2167) or g.1009.peg.2003 or (g.1009.peg.1916 or g.1009.peg.295 or g.1009.peg.4084) or g.1009.peg.2923

15. L-alanylglycine transport via ABC system
   L-alanylglycine [extracellular space] + ATP [cytosol] + H2O [cytosol] => ADP [cytosol] + L-alanylglycine [cytosol] + H+ [cytosol] + phosphate [cytosol]
   Genes: g.1009.peg.2392 or (g.1009.peg.2167 or g.1009.peg.628) or g.1009.peg.2003 or (g.1009.peg.295 or g.1009.peg.1916 or g.1009.peg.4084) or g.1009.peg.2923

16. L-alanyl-L-histidine transport via ABC system
   L-alanyl-L-histidine [extracellular space] + ATP [cytosol] + H2O [cytosol] => ADP [cytosol] + L-alanyl-L-histidine [cytosol] + H+ [cytosol] + phosphate [cytosol]
   Genes: g.1009.peg.2392 or (g.1009.peg.2167 or g.1009.peg.628) or g.1009.peg.2003 or (g.1009.peg.4084 or g.1009.peg.295 or g.1009.peg.1916) or g.1009.peg.2923

17. L-alanyl-L-leucine transport via ABC system
   L-alanyl-L-leucine [extracellular space] + ATP [cytosol] + H2O [cytosol] => ADP [cytosol] + L-alanyl-L-leucine [cytosol] + H+ [cytosol] + phosphate [cytosol]
   Genes: g.1009.peg.2392 or (g.1009.peg.2167 or g.1009.peg.628) or g.1009.peg.2003 or (g.1009.peg.4084 or g.1009.peg.295 or g.1009.peg.1916) or g.1009.peg.2923

18. L-alanyl-L-threonine transport via ABC system
   L-alanyl-L-threonine [extracellular space] + ATP [cytosol] + H2O [cytosol] => ADP [cytosol] + L-alanyl-L-threonine [cytosol] + H+ [cytosol] + phosphate [cytosol]
   Genes: g.1009.peg.2392 or (g.1009.peg.2167 or g.1009.peg.628) or g.1009.peg.2003 or (g.1009.peg.4084 or g.1009.peg.295 or g.1009.peg.1916) or g.1009.peg.2923

19. L-Alanine Reversible Transport via Proton Symport
   L-alanine [extracellular space] + H+ [extracellular space] <=> L-alanine [cytosol] + H+ [cytosol]

20. Allatoin transport in via proton symport
   Allantoin [extracellular space] + H+ [extracellular space] <=> Allantoin [cytosol] + H+ [cytosol]
   Genes: g.1009.peg.2735

21. AMP transport in via proton symport, irreversible
   AMP [extracellular space] + H+ [extracellular space] => AMP [cytosol] + H+ [cytosol]

22. arbutin transport via PEP:Pyr PTS
   Arbutin [extracellular space] + Phosphoenolpyruvate [cytosol] => Arbutin 6-phosphate [cytosol] + pyruvate [cytosol]
   Genes: g.1009.peg.640 and (g.1009.peg.3998 or g.1009.peg.3832) and (g.1009.peg.3998 or g.1009.peg.3832) and g.1009.peg.269 and (g.1009.peg.3998 or g.1009.peg.3832)

23. L-arabinose transport via ABC system, EC 3.6.3.17
   L-arabinose [extracellular space] + ATP [cytosol] + H2O [cytosol] => ADP [cytosol] + L-arabinose [cytosol] + H+ [cytosol] + phosphate [cytosol]
   Genes: g.1009.peg.2526 or g.1009.peg.2949 or g.1009.peg.2821

24. L-arginine transport via ABC system, EC 3.6.3.21
   L-argininium(1+) [extracellular space] + ATP [cytosol] + H2O [cytosol] => ADP [cytosol] + L-argininium(1+) [cytosol] + H+ [cytosol] + phosphate [cytosol]
   Genes: g.1009.peg.747 or g.1009.peg.228 or g.1009.peg.518 or g.1009.peg.460

25. Y+Lat2 Utilized Transport
   L-argininium(1+) [extracellular space] + Ornithine [cytosol] <=> L-argininium(1+) [cytosol] + Ornithine [extracellular space]
   Genes: g.1009.peg.2159 or g.1009.peg.2954 or g.1009.peg.887

26. putrescine/ornithine antiporter
   Ornithine [cytosol] + Putrescine [extracellular space] <=> Ornithine [extracellular space] + Putrescine [cytosol]
   Genes: g.1009.peg.1904

27. L arginine transport in via proton symport
   L-argininium(1+) [extracellular space] + H+ [extracellular space] => L-argininium(1+) [cytosol] + H+ [cytosol]

28. L-asparagine reversible transport via proton symport
   L-asparagine [extracellular space] + H+ [extracellular space] <=> L-asparagine [cytosol] + H+ [cytosol]

29. arsenite transport via diffusion
   arsenite [extracellular space] <=> arsenite [cytosol]
   Genes: g.1009.peg.303

30. Arsenate transport via permease
   arsenate [extracellular space] <=> arsenate [cytosol]
   Genes: g.1009.peg.303

31. L-aspartate transport via ABC system, EC 3.6.3.21
   L-aspartate(1-) [extracellular space] + ATP [cytosol] + H2O [cytosol] => ADP [cytosol] + L-aspartate(1-) [cytosol] + H+ [cytosol] + phosphate [cytosol]
   Genes: (g.1009.peg.2270 or g.1009.peg.3111 or g.1009.peg.1067) and (g.1009.peg.2343 or g.1009.peg.3428) and (g.1009.peg.2298 or g.1009.peg.3191) and (g.1009.peg.3213 or g.1009.peg.2447)

32. L-aspartate transport in via proton symport
   L-aspartate(1-) [extracellular space] + H+ [extracellular space] => L-aspartate(1-) [cytosol] + H+ [cytosol]
   Genes: g.1009.peg.2376 and unknown gene

33. L-asparate transport via proton symport (3 H)
   L-aspartate(1-) [extracellular space] + 3 H+ [extracellular space] => L-aspartate(1-) [cytosol] + 3 H+ [cytosol]
   Genes: unknown gene and g.1009.peg.2296

34. Butyrate transport via proton symport
   butyrate [extracellular space] + H+ [extracellular space] => butyrate [cytosol] + H+ [cytosol]
   Genes: g.1009.peg.2575

35. Calcium transport via proton antiport, irreversible
   calcium(2+) [extracellular space] + H+ [cytosol] => calcium(2+) [cytosol] + H+ [extracellular space]
   Genes: g.1009.peg.2787

36. Cob(1)alamin transport via ABC system, EC 3.6.3.33
   ATP [cytosol] + Cob(I)alamin [extracellular space] + H2O [cytosol] => ADP [cytosol] + Cob(I)alamin [cytosol] + H+ [cytosol] + phosphate [cytosol]
   Genes: g.1009.peg.796 and g.1009.peg.2033 and g.1009.peg.4307 and g.1009.peg.4080

37. Cob(II)alamin transport via ABC system
   ATP [cytosol] + Cob(II)alamin [extracellular space] + H2O [cytosol] => ADP [cytosol] + Cob(II)alamin [cytosol] + H+ [cytosol] + phosphate [cytosol]
   Genes: g.1009.peg.4080 and g.1009.peg.796 and g.1009.peg.4307

38. cadmium transport out via ABC system, EC 3.6.3.3, 3.6.3.46
   ATP [cytosol] + Cadmium [cytosol] + H2O [cytosol] => ADP [cytosol] + Cadmium [extracellular space] + H+ [cytosol] + phosphate [cytosol]
   Genes: g.1009.peg.1070 or g.1009.peg.537

39. cadmium transport out via antiport, reversible
   Cadmium [cytosol] + H+ [extracellular space] + potassium [extracellular space] <=> Cadmium [extracellular space] + H+ [cytosol] + potassium [cytosol]
   Genes: g.1009.peg.1557

40. potassium transport via uniport reversible (facilitated diffusion)
   potassium [extracellular space] <=> potassium [cytosol]
   Genes: g.1009.peg.1677 or g.1009.peg.2619 or g.1009.peg.2664

41. potassium proton antiporter irreversible
   H+ [extracellular space] + potassium [cytosol] => H+ [cytosol] + potassium [extracellular space]
   Genes: g.1009.peg.1572 or g.1009.peg.28

42. H+/K+ Gastric/Non-Gastric P-ATPase And ABC ATPase, EC 3.6.3.10, 3.6.3.12
   ATP [cytosol] + H2O [cytosol] + potassium [extracellular space] => ADP [cytosol] + H+ [extracellular space] + potassium [cytosol] + phosphate [cytosol]
   Genes: g.1009.peg.3297 or g.1009.peg.3188 or g.1009.peg.3621

43. Zinc transport out via antiport
   H+ [extracellular space] + potassium [extracellular space] + Zinc [cytosol] <=> H+ [cytosol] + potassium [cytosol] + Zinc [extracellular space]
   Genes: g.1009.peg.1557

44. zinc transport via ABC system, EC 3.6.3.5
   ATP [cytosol] + H2O [cytosol] + Zinc [extracellular space] => ADP [cytosol] + H+ [cytosol] + phosphate [cytosol] + Zinc [cytosol]
   Genes: (g.1009.peg.1568 or g.1009.peg.1800 or g.1009.peg.1325) and (g.1009.peg.1462 or g.1009.peg.1671) and (g.1009.peg.1330 or g.1009.peg.1389)

45. cellobiose transport via PEPPyr PTS
   cellobiose [extracellular space] + Phosphoenolpyruvate [cytosol] => 6-Phospho-beta-D-glucosyl-(1,4)-D-glucose [cytosol] + pyruvate [cytosol]
   Genes: ((g.1009.peg.3229 or g.1009.peg.3046 or g.1009.peg.3645) and (g.1009.peg.3943 or g.1009.peg.3695)) or (g.1009.peg.3142 or g.1009.peg.3641)

46. L-cysteinylglycine transport via ABC system
   ATP [cytosol] + L-cysteinylglycine [extracellular space] + H2O [cytosol] => ADP [cytosol] + L-cysteinylglycine [cytosol] + H+ [cytosol] + phosphate [cytosol]
   Genes: g.1009.peg.2392 or (g.1009.peg.2167 or g.1009.peg.628) or g.1009.peg.2003 or (g.1009.peg.295 or g.1009.peg.1916 or g.1009.peg.4084) or g.1009.peg.2923

47. CO2 Transporter via Diffusion
   CO2 [extracellular space] <=> CO2 [cytosol]
   Genes: unknown gene

48. cytosine transport in via proton symport
   cytosine [extracellular space] + H+ [extracellular space] => cytosine [cytosol] + H+ [cytosol]
   Genes: g.1009.peg.2735

49. Cyanate transport via proton symport
   Cyanate [extracellular space] + H+ [extracellular space] => Cyanate [cytosol] + H+ [cytosol]
   Genes: g.1009.peg.3254

50. L-cysteine reversible transport via proton symport
   L-cysteine [extracellular space] + H+ [extracellular space] <=> L-cysteine [cytosol] + H+ [cytosol]

51. D-Alanine Transport via Proton Symport
   D-alanine [extracellular space] + H+ [extracellular space] <=> D-alanine [cytosol] + H+ [cytosol]
   Genes: g.1009.peg.2537 or (unknown gene and g.1009.peg.2537)

52. deoxycytidine transport in via proton symport reversible
   Deoxycytidine [extracellular space] + H+ [extracellular space] <=> Deoxycytidine [cytosol] + H+ [cytosol]

53. Dopamine transport out via proton symport
   dopaminium(1+) [cytosol] + H+ [cytosol] => dopaminium(1+) [extracellular space] + H+ [extracellular space]

54. Deoxyribose transport via ABC system
   ATP [cytosol] + 2-deoxy-D-ribose [extracellular space] + H2O [cytosol] => ADP [cytosol] + 2-deoxy-D-ribose [cytosol] + H+ [cytosol] + phosphate [cytosol]
   Genes: (g.1009.peg.1212 or g.1009.peg.3388 or g.1009.peg.318 or g.1009.peg.3497) and g.1009.peg.1351 and (g.1009.peg.3783 or g.1009.peg.3968 or g.1009.peg.716 or g.1009.peg.1697) and (g.1009.peg.97 or g.1009.peg.1546)

55. d_Serine transport via proton symport
   H+ [extracellular space] + D-serine [extracellular space] <=> H+ [cytosol] + D-serine [cytosol]
   Genes: g.1009.peg.2537

56. D-Lactate Transport via Proton Symport
   H+ [extracellular space] + (R)-lactate [extracellular space] <=> H+ [cytosol] + (R)-lactate [cytosol]

57. Na+ lactate / malate H+ antiporter
   H+ [cytosol] + (R)-lactate [extracellular space] + (S)-malate(2-) [cytosol] + Sodium [extracellular space] <=> H+ [extracellular space] + (R)-lactate [cytosol] + (S)-malate(2-) [extracellular space] + Sodium [cytosol]
   Genes: g.1009.peg.3726

58. malate-H+/na1[c]-lactate antiporter
   2 H+ [extracellular space] + (S)-lactate [cytosol] + (S)-malate(2-) [extracellular space] + Sodium [cytosol] <=> 2 H+ [cytosol] + (S)-lactate [extracellular space] + (S)-malate(2-) [cytosol] + Sodium [extracellular space]
   Genes: g.1009.peg.3726

59. na1[c]/malate symporter
   (S)-malate(2-) [extracellular space] + Sodium [extracellular space] <=> (S)-malate(2-) [cytosol] + Sodium [cytosol]
   Genes: g.1009.peg.3726

60. Ethanolamine transport in via proton symport
   etha [extracellular space] + H+ [extracellular space] => Ethanolamine [cytosol] + H+ [cytosol]
   Genes: g.1009.peg.1256

61. Ethanol Reversible Transport
   ethanol [extracellular space] <=> ethanol [cytosol]

62. iron (II) transport via ABC system
   ATP [cytosol] + Fe2+ [extracellular space] + H2O [cytosol] => ADP [cytosol] + Fe2+ [cytosol] + H+ [cytosol] + phosphate [cytosol]
   Genes: g.1009.peg.339

63. Fe2 NAD oxidoreductase
   2 Fe2+ + H+ + NAD+ <=> 2 Fe3+ + NADH  (cytosol)
   Genes: g.1009.peg.1887

64. iron (III) transport via ABC system, EC 3.6.3.30
   ATP [cytosol] + Fe3+ [extracellular space] + H2O [cytosol] => ADP [cytosol] + Fe3+ [cytosol] + H+ [cytosol] + phosphate [cytosol]
   Genes: unknown gene

65. iron III transport
   Fe3+ [extracellular space] => Fe3+ [cytosol]
   Genes: g.1009.peg.2283 and g.1009.peg.2260

66. Ferrichrome transport via ABC module
   ATP [cytosol] + Ferrichrome [extracellular space] + H2O [cytosol] => ADP [cytosol] + Ferrichrome [cytosol] + H+ [cytosol] + phosphate [cytosol]
   Genes: (g.1009.peg.2477 and unknown genes and g.1009.peg.882 and g.1009.peg.190 and g.1009.peg.905)

67. iron (III) dicitrate transport via ABC system
   ATP [cytosol] + 2 Citrate [extracellular space] + Fe3+ [extracellular space] + H2O [cytosol] => ADP [cytosol] + 2 Citrate [cytosol] + Fe3+ [cytosol] + H+ [cytosol] + phosphate [cytosol]
   Genes: (g.1009.peg.2895 or g.1009.peg.763) or g.1009.peg.2096

68. Citrate transport via succinate antiport
   Citrate [extracellular space] + Succinate [cytosol] <=> Citrate [cytosol] + Succinate [extracellular space]
   Genes: g.1009.peg.3073

69. Succintate transport via proton symport (3 H)
   3 H+ [extracellular space] + Succinate [extracellular space] => 3 H+ [cytosol] + Succinate [cytosol]
   Genes: unknown gene and g.1009.peg.2296

70. succinate transport via proton symport
   H+ [extracellular space] + Succinate [extracellular space] <=> H+ [cytosol] + Succinate [cytosol]

71. formate transport in via proton symport
   Formate [extracellular space] + H+ [extracellular space] <=> Formate [cytosol] + H+ [cytosol]

72. D-fructose transport via PEP:Pyr PTS
   D-Fructose [extracellular space] + Phosphoenolpyruvate [cytosol] => D-Fructose 1-phosphate [cytosol] + pyruvate [cytosol]
   Genes: g.1009.peg.811 and g.1009.peg.507 and g.1009.peg.640 and g.1009.peg.269 and g.1009.peg.811

73. fumarate reversible transport via symport
   Fumarate [extracellular space] + H+ [extracellular space] <=> Fumarate [cytosol] + H+ [cytosol]
   Genes: g.1009.peg.3496

74. galactarate transport in via proton symport
   D-Galactarate [extracellular space] + H+ [extracellular space] <=> D-Galactarate [cytosol] + H+ [cytosol]
   Genes: g.1009.peg.2469 or g.1009.peg.2469

75. Galactitol transport via PEP:Pyr PTS
   galactitol [extracellular space] + Phosphoenolpyruvate [cytosol] => Galactitol 1-phosphate [cytosol] + pyruvate [cytosol]
   Genes: g.1009.peg.269 and g.1009.peg.640 and unknown genes

76. galacturonate transport in via proton symport
   D-Galacturonate [cytosol] + H+ [cytosol] <=> D-Galacturonate [extracellular space] + H+ [extracellular space]
   Genes: g.1009.peg.240 or g.1009.peg.3386

77. D-galactose transport via ABC system, EC 3.6.3.17
   ATP [cytosol] + D-Galactose [extracellular space] + H2O [cytosol] => ADP [cytosol] + D-Galactose [cytosol] + H+ [cytosol] + phosphate [cytosol]
   Genes: g.1009.peg.1541 and g.1009.peg.1163 and g.1009.peg.1672

78. D-Galactose Transport via Proton Symport
   D-Galactose [extracellular space] + 2 H+ [extracellular space] <=> D-Galactose [cytosol] + 2 H+ [cytosol]
   Genes: g.1009.peg.135

79. D-glucosamine transport via PEP:Pyr PTS
   D-Glucosamine [extracellular space] + Phosphoenolpyruvate [cytosol] => D-Glucosamine 6-phosphate [cytosol] + pyruvate [cytosol]
   Genes: g.1009.peg.640 and g.1009.peg.269

80. Glycoaldehydye reversible transport
   glycolaldehyde [extracellular space] <=> glycolaldehyde [cytosol]

81. D-gluconate transport via proton symport, reversible
   D-gluconate [extracellular space] + H+ [extracellular space] <=> D-gluconate [cytosol] + H+ [cytosol]
   Genes: g.1009.peg.291

82. glucarate transport in via proton symport
   D-glucarate(2-) [extracellular space] + H+ [extracellular space] <=> D-glucarate(2-) [cytosol] + H+ [cytosol]
   Genes: g.1009.peg.2469 or g.1009.peg.2469

83. glucuronate transport in via proton symport
   D-glucuronate [extracellular space] + H+ [extracellular space] <=> D-glucuronate [cytosol] + H+ [cytosol]
   Genes: g.1009.peg.240 or g.1009.peg.3386

84. D-glucose transport via ABC system, EC 3.6.3.17
   ATP [cytosol] + D-glucose [extracellular space] + H2O [cytosol] => ADP [cytosol] + D-glucose [cytosol] + H+ [cytosol] + phosphate [cytosol]

85. D-glucose transport via PEP:Pyr PTS
   D-glucose [extracellular space] + Phosphoenolpyruvate [cytosol] => D-Glucose 6-phosphate [cytosol] + pyruvate [cytosol]
   Genes: (g.1009.peg.2145 and g.1009.peg.108 and g.1009.peg.2145) or (g.1009.peg.2145 and g.1009.peg.108 and g.1009.peg.269 and g.1009.peg.640 and g.1009.peg.2145) or ((g.1009.peg.2779 or g.1009.peg.1707 or g.1009.peg.2630) and (g.1009.peg.2630 or g.1009.peg.1707 or g.1009.peg.2779))

86. D-glucose transport in via proton symport
   D-glucose [extracellular space] + H+ [extracellular space] => D-glucose [cytosol] + H+ [cytosol]
   Genes: g.1009.peg.135

87. L-glutamine transport via ABC system, EC 3.6.3.21
   ATP [cytosol] + L-glutamine [extracellular space] + H2O [cytosol] => ADP [cytosol] + L-glutamine [cytosol] + H+ [cytosol] + phosphate [cytosol]
   Genes: (g.1009.peg.1137 or g.1009.peg.80) and unknown gene and g.1009.peg.3220

88. L-glutamine reversible transport via proton symport
   L-glutamine [extracellular space] + H+ [extracellular space] <=> L-glutamine [cytosol] + H+ [cytosol]

89. 4-aminobutyrate/glutamate antiport
   4-Aminobutanoate [cytosol] + L-glutamate(1-) [extracellular space] <=> 4-Aminobutanoate [extracellular space] + L-glutamate(1-) [cytosol]
   Genes: g.1009.peg.1565

90. L-glutamate transport via proton symport, reversible
   L-glutamate(1-) [extracellular space] + H+ [extracellular space] <=> L-glutamate(1-) [cytosol] + H+ [cytosol]
   Genes: g.1009.peg.2376

91. L-glutamate transport via ABC system, EC 3.6.3.21
   ATP [cytosol] + L-glutamate(1-) [extracellular space] + H2O [cytosol] => ADP [cytosol] + L-glutamate(1-) [cytosol] + H+ [cytosol] + phosphate [cytosol]
   Genes: (g.1009.peg.3428 or g.1009.peg.2343) and (g.1009.peg.2298 or g.1009.peg.3191) and (g.1009.peg.2447 or g.1009.peg.3213) and (g.1009.peg.3111 or g.1009.peg.1067 or g.1009.peg.2270)

92. Glycyl-L-asparagine transport via ABC system
   ATP [cytosol] + Glycyl-L-asparagine [extracellular space] + H2O [cytosol] => ADP [cytosol] + Glycyl-L-asparagine [cytosol] + H+ [cytosol] + phosphate [cytosol]
   Genes: g.1009.peg.2392 or (g.1009.peg.2167 or g.1009.peg.628) or g.1009.peg.2003 or (g.1009.peg.295 or g.1009.peg.1916 or g.1009.peg.4084) or g.1009.peg.2923

93. Glycyl-L-aspartate transport via ABC system
   ATP [cytosol] + Glycyl-L-aspartate [extracellular space] + H2O [cytosol] => ADP [cytosol] + Glycyl-L-aspartate [cytosol] + H+ [cytosol] + phosphate [cytosol]
   Genes: g.1009.peg.2392 or (g.1009.peg.2167 or g.1009.peg.628) or g.1009.peg.2003 or (g.1009.peg.4084 or g.1009.peg.295 or g.1009.peg.1916) or g.1009.peg.2923

94. Glycine betaine transport via ABC system
   ATP [cytosol] + glycine betaine [extracellular space] + H2O [cytosol] => ADP [cytosol] + glycine betaine [cytosol] + H+ [cytosol] + phosphate [cytosol]
   Genes: (g.1009.peg.3514 or g.1009.peg.2294) or g.1009.peg.2724

95. sn-Glycerol 3-phosphate transport via ABC system, EC 3.6.3.20
   ATP [cytosol] + Glycerol 3-phosphate [extracellular space] + H2O [cytosol] => ADP [cytosol] + Glycerol 3-phosphate [cytosol] + H+ [cytosol] + phosphate [cytosol]
   Genes: (g.1009.peg.3642 or g.1009.peg.1224) or (g.1009.peg.1880 or g.1009.peg.1715) or g.1009.peg.1833 or g.1009.peg.1825

96. glycerol-3-phosphate transport in via proton symport
   Glycerol 3-phosphate [extracellular space] + H+ [extracellular space] <=> Glycerol 3-phosphate [cytosol] + H+ [cytosol]
   Genes: g.1009.peg.1268

97. Gly-Cys ABC transporter
   ATP [cytosol] + Gly-Cys [extracellular space] + H2O [cytosol] => ADP [cytosol] + Gly-Cys [cytosol] + H+ [cytosol] + phosphate [cytosol]
   Genes: g.1009.peg.2392 or (g.1009.peg.2167 or g.1009.peg.628) or g.1009.peg.2003 or (g.1009.peg.1916 or g.1009.peg.295 or g.1009.peg.4084) or g.1009.peg.2923

98. Glycerol Transport via Channel
   Glycerol [cytosol] <=> Glycerol [extracellular space]
   Genes: g.1009.peg.2940

99. Glycyl-L-glutamine transport via ABC system
   ATP [cytosol] + Glycyl-L-glutamine [extracellular space] + H2O [cytosol] => ADP [cytosol] + Glycyl-L-glutamine [cytosol] + H+ [cytosol] + phosphate [cytosol]
   Genes: g.1009.peg.2392 or (g.1009.peg.2167 or g.1009.peg.628) or g.1009.peg.2003 or (g.1009.peg.4084 or g.1009.peg.1916 or g.1009.peg.295) or g.1009.peg.2923

100. Glycyl-L-glutamate transport via ABC system
   ATP [cytosol] + Glycyl-L-glutamate [extracellular space] + H2O [cytosol] => ADP [cytosol] + Glycyl-L-glutamate [cytosol] + H+ [cytosol] + phosphate [cytosol]
   Genes: g.1009.peg.2392 or (g.1009.peg.2167 or g.1009.peg.628) or g.1009.peg.2003 or (g.1009.peg.295 or g.1009.peg.1916 or g.1009.peg.4084) or g.1009.peg.2923

101. Transport of Glycylleucine by the Apical Pept1 Amino Acid Transporters
   Glycylleucine [extracellular space] + H+ [extracellular space] => Glycylleucine [cytosol] + H+ [cytosol]
   Genes: g.1009.peg.2392 or (g.1009.peg.2167 or g.1009.peg.628) or g.1009.peg.2003 or (g.1009.peg.295 or g.1009.peg.1916 or g.1009.peg.4084) or g.1009.peg.2923

102. Glycyl-L-methionine transport via ABC system
   ATP [cytosol] + Glycyl-L-methionine [extracellular space] + H2O [cytosol] => ADP [cytosol] + Glycyl-L-methionine [cytosol] + H+ [cytosol] + phosphate [cytosol]
   Genes: g.1009.peg.2392 or (g.1009.peg.628 or g.1009.peg.2167) or g.1009.peg.2003 or (g.1009.peg.295 or g.1009.peg.1916 or g.1009.peg.4084) or g.1009.peg.2923

Subsystem: Transport, extracellular